Andres (Talon-Jost/SynCom): palmitoyl ethanolamide biosynthesis
Organism: an organism or community that the file does not name
57 reactions and 2 genes.

1. 3-sn-phosphatidate phosphohydrolase (rxn04376_c0), EC 3.1.3.4
   H2O + Sphinganine 1-phosphate => Phosphate + Sphinganine  (cytosol)
   KEGG R06520; MetaNetX MNXR104280

2. 3-sn-phosphatidate phosphohydrolase (rxn04377_c0), EC 3.1.3.4
   H2O + Sphingosine 1-phosphate => Phosphate + H+ + Sphingoid  (cytosol)
   KEGG R06521; MetaNetX MNXR110318

3. 3-sn-phosphatidate phosphohydrolase (rxn04378_c0), EC 3.1.3.4
   H2O + Ceramide phosphate => Phosphate + H+ + Ceramide  (cytosol)
   KEGG R06522; MetaNetX MNXR110319

4. 1-Alkyl-2-acyl-sn-glycero-3-phosphate phosphohydrolase (rxn06610_c0), EC 3.1.3.4
   H2O + 2-Acyl-1-alkyl-sn-glycero-3-phosphate => Phosphate + H+ + 1-Alkyl-2-acylglycerol  (cytosol)
   KEGG R04162; MetaNetX MNXR108700

5. rxn07266 (rxn07266_c0), EC 2.7.8.2, 2.7.8.16
   CDPcholine + 1-Alkyl-2-acylglycerol <=> H+ + CMP + 1-Radyl-2-acyl-sn-glycero-3-phosphocholine  (cytosol)
   MetaNetX MNXR95531

6. CDP-choline:1-alkyl-2-acetylglycerol cholinephosphotransferase (rxn06652_c0), EC 2.7.8.2, 2.7.8.16
   CDPcholine + 1-Alkyl-2-acetyl-sn-glycerol <=> H+ + CMP + 2-Acetyl-1-alkyl-sn-glycero-3-phosphocholine  (cytosol)
   KEGG R04321; MetaNetX MNXR108810

7. phosphatidate phosphatase (rxn20572_c0), EC 3.1.3.4
   H2O + (2R)-2,3-bis(hexadecanoyloxy)propyl phosphate => Phosphate + (2S)-3-hydroxypropane-1,2-diyl dihexadecanoate  (cytosol)

8. CDP-choline:1,2-diacyl-sn-glycerol cholinephosphotransferase (rxn05971_c0), EC 2.7.8.2, 2.7.8.16
   1,2-Diacyl-sn-glycerol + CDPcholine => H+ + CMP + Lecithin  (cytosol)
   KEGG R01321; MetaNetX MNXR106923

9. 1,2-Diacyl-sn-glycerol 3-phosphate phosphohydrolase (rxn06138_c0), EC 3.1.3.4
   H2O + 1,2-diacyl-sn-glycerol 3-phosphate => Phosphate + H+ + 1,2-Diacyl-sn-glycerol  (cytosol)
   KEGG R02239; MetaNetX MNXR107398

10. CMP-N-trimethyl-2-aminoethylphosphonate:1,2-diacylglycerol cholinephosphotransferase (rxn06812_c0), EC 2.7.8.2, 2.7.8.16
   1,2-Diacyl-sn-glycerol + CMP-2-trimethylaminoethylphosphonate <=> H+ + CMP + Diacylglyceryl-2-trimethylaminoethylphosphonate  (cytosol)
   KEGG R04922; MetaNetX MNXR109221

11. Acyl-CoA:2-acyl-sn-glycerol-3-phosphate O-acyltransferase (rxn06141_c0), EC 2.3.1.51
   Acyl-CoA + 2-Acyl-sn-glycerol 3-phosphate => H+ + CoA + 1,2-diacyl-sn-glycerol 3-phosphate  (cytosol)
   Genes: gnl_DSMZ_unitig_0_quiver_consensus_33030_32299
   KEGG R02242; MetaNetX MNXR107401

12. Acyl-CoA:sn-glycerol-3-phosphate 2-O-acyltransferase (rxn07173_c0), EC 2.3.1.15
   Glycerol-3-phosphate + Acyl-CoA => CoA + 2-Acyl-sn-glycerol 3-phosphate  (cytosol)
   Genes: gnl_DSMZ_unitig_0_quiver_consensus_1308840_1306381
   KEGG R06872; MetaNetX MNXR110603

13. 1-tetradecanoyl-sn-glycerol 3-phosphate O-acyltransferase (n-C12:0) (rxn08083_c0), EC 2.3.1.51
   H+ + Dodecanoyl-ACP + 1-dodecanoyl-sn-glycerol 3-phosphate => ACP + 1,2-didodecanoyl-sn-glycerol 3-phosphate  (cytosol)
   Genes: gnl_DSMZ_unitig_0_quiver_consensus_33030_32299

14. 1-tetradecanoyl-sn-glycerol 3-phosphate O-acyltransferase (n-C14:0) (rxn08084_c0), EC 2.3.1.51
   H+ + Myristoyl-ACP + 1-tetradecanoyl-sn-glycerol 3-phosphate <=> ACP + 1,2-ditetradecanoyl-sn-glycerol 3-phosphate  (cytosol)
   Genes: gnl_DSMZ_unitig_0_quiver_consensus_33030_32299
   MetaNetX MNXR120588

15. glycerol-3-phosphate acyltransferase (C14:0) (rxn08547_c0), EC 2.3.1.15
   Glycerol-3-phosphate + Myristoyl-ACP <=> ACP + 1-tetradecanoyl-sn-glycerol 3-phosphate  (cytosol)
   Genes: gnl_DSMZ_unitig_0_quiver_consensus_1308840_1306381
   MetaNetX MNXR120583

16. myristoyl-1-acylglycerol-3-phosphate O-acyltransferase (rxn10212_c0), EC 2.3.1.51
   H+ + Myristoyl-CoA + 1-tetradecanoyl-sn-glycerol 3-phosphate => CoA + 1,2-ditetradecanoyl-sn-glycerol 3-phosphate  (cytosol)
   Genes: gnl_DSMZ_unitig_0_quiver_consensus_33030_32299
   MetaNetX MNXR120587

17. Phosphatidate phosphatase (n-C14:0) (rxn09063_c0), EC 3.1.3.4
   H2O + 1,2-ditetradecanoyl-sn-glycerol 3-phosphate => Phosphate + H+ + 1,2-Diacyl-sn-glycerol ditetradecanoyl  (cytosol)

18. Phosphatidate phosphatase (n-C12:0) (rxn09062_c0), EC 3.1.3.4
   H2O + 1,2-didodecanoyl-sn-glycerol 3-phosphate => Phosphate + H+ + 1,2-Diacyl-sn-glycerol didodecanoyl  (cytosol)

19. 1-tetradec-7-enoyl-sn-glycerol 3-phosphate O-acyltransferase (n-C14:1) (rxn08085_c0), EC 2.3.1.51
   Tetradecenoyl-ACP + 1-tetradec-7-enoyl-sn-glycerol 3-phosphate => ACP + 1,2-ditetradec-7-enoyl-sn-glycerol 3-phosphate  (cytosol)
   Genes: gnl_DSMZ_unitig_0_quiver_consensus_33030_32299

20. Phosphatidate phosphatase (n-C14:1) (rxn09064_c0), EC 3.1.3.4
   H2O + 1,2-ditetradec-7-enoyl-sn-glycerol 3-phosphate => Phosphate + H+ + 1,2-Diacyl-sn-glycerol ditetradec-7-enoyl  (cytosol)

21. 1-hexadecanoyl-sn-glycerol 3-phosphate O-acyltransferase (n-C16:0) (rxn08086_c0), EC 2.3.1.51
   Palmitoyl-ACP + 1-hexadecanoyl-sn-glycerol 3-phosphate => ACP + 1,2-dihexadecanoyl-sn-glycerol 3-phosphate  (cytosol)
   Genes: gnl_DSMZ_unitig_0_quiver_consensus_33030_32299

22. Phosphatidate phosphatase (n-C16:0) (rxn09065_c0), EC 3.1.3.4
   H2O + 1,2-dihexadecanoyl-sn-glycerol 3-phosphate => Phosphate + H+ + 1,2-Diacyl-sn-glycerol dihexadecanoyl  (cytosol)

23. 1-hexadec-7-enoyl-sn-glycerol 3-phosphate O-acyltransferase (n-C16:1) (rxn08087_c0), EC 2.3.1.51
   Hexadecenoyl-ACP + 1-hexadec-9-enoyl-sn-glycerol 3-phosphate => ACP + 1,2-dihexadec-9-enoyl-sn-glycerol 3-phosphate  (cytosol)
   Genes: gnl_DSMZ_unitig_0_quiver_consensus_33030_32299

24. Phosphatidate phosphatase (n-C16:1) (rxn09066_c0), EC 3.1.3.4
   H2O + 1,2-dihexadec-9-enoyl-sn-glycerol 3-phosphate => Phosphate + H+ + 1,2-Diacyl-sn-glycerol dihexadec-9-enoyl  (cytosol)

25. 1-octadecanoyl-sn-glycerol 3-phosphate O-acyltransferase (n-C18:0) (rxn08088_c0), EC 2.3.1.51
   H+ + Octadecanoyl-ACP + 1-octadecanoyl-sn-glycerol 3-phosphate => ACP + 1,2-dioctadecanoyl-sn-glycerol 3-phosphate  (cytosol)
   Genes: gnl_DSMZ_unitig_0_quiver_consensus_33030_32299

26. Phosphatidate phosphatase (n-C18:0) (rxn09067_c0), EC 3.1.3.4
   H2O + 1,2-dioctadecanoyl-sn-glycerol 3-phosphate => Phosphate + H+ + 1,2-Diacyl-sn-glycerol dioctadecanoyl  (cytosol)

27. 1-octadec-7-enoyl-sn-glycerol 3-phosphate O-acyltransferase (n-C18:1) (rxn08089_c0), EC 2.3.1.51
   Octadecenoyl-ACP + 1-octadec-11-enoyl-sn-glycerol 3-phosphate => ACP + 1,2-dioctadec-11-enoyl-sn-glycerol 3-phosphate  (cytosol)
   Genes: gnl_DSMZ_unitig_0_quiver_consensus_33030_32299

28. Phosphatidate phosphatase (n-C18:1) (rxn09068_c0), EC 3.1.3.4
   H2O + 1,2-dioctadec-11-enoyl-sn-glycerol 3-phosphate => Phosphate + H+ + 1,2-Diacyl-sn-glycerol dioctadec-11-enoyl  (cytosol)

29. glycerol-3-phosphate acyltransferase (C12:0) (rxn08546_c0), EC 2.3.1.15
   Glycerol-3-phosphate + Dodecanoyl-ACP => ACP + 1-dodecanoyl-sn-glycerol 3-phosphate  (cytosol)
   Genes: gnl_DSMZ_unitig_0_quiver_consensus_1308840_1306381

30. glycerol-3-phosphate acyltransferase (C14:1) (rxn08548_c0), EC 2.3.1.15
   H+ + Glycerol-3-phosphate + Tetradecenoyl-ACP => ACP + 1-tetradec-7-enoyl-sn-glycerol 3-phosphate  (cytosol)
   Genes: gnl_DSMZ_unitig_0_quiver_consensus_1308840_1306381

31. glycerol-3-phosphate acyltransferase (C16:0) (rxn08549_c0), EC 2.3.1.15
   H+ + Glycerol-3-phosphate + Palmitoyl-ACP => ACP + 1-hexadecanoyl-sn-glycerol 3-phosphate  (cytosol)
   Genes: gnl_DSMZ_unitig_0_quiver_consensus_1308840_1306381

32. glycerol-3-phosphate: acyl-coa acyltransferase (16:0) (rxn10202_c0), EC 2.3.1.15
   CoA + 1-hexadecanoyl-sn-glycerol 3-phosphate => H+ + Glycerol-3-phosphate + Palmitoyl-CoA  (cytosol)
   Genes: gnl_DSMZ_unitig_0_quiver_consensus_1308840_1306381

33. glycerol-3-phosphate acyltransferase (C16:1) (rxn08550_c0), EC 2.3.1.15
   H+ + Glycerol-3-phosphate + Hexadecenoyl-ACP => ACP + 1-hexadec-9-enoyl-sn-glycerol 3-phosphate  (cytosol)
   Genes: gnl_DSMZ_unitig_0_quiver_consensus_1308840_1306381

34. glycerol-3-phosphate acyltransferase (C18:0) (rxn08551_c0), EC 2.3.1.15
   Glycerol-3-phosphate + Octadecanoyl-ACP => ACP + 1-octadecanoyl-sn-glycerol 3-phosphate  (cytosol)
   Genes: gnl_DSMZ_unitig_0_quiver_consensus_1308840_1306381

35. stearoyl-1-acylglycerol-3-phosphate O-acyltransferase (rxn10213_c0), EC 2.3.1.51
   H+ + strcoa + 1-octadecanoyl-sn-glycerol 3-phosphate => CoA + 1,2-dioctadecanoyl-sn-glycerol 3-phosphate  (cytosol)
   Genes: gnl_DSMZ_unitig_0_quiver_consensus_33030_32299

36. glycerol-3-phosphate acyltransferase (C18:1) (rxn08552_c0), EC 2.3.1.15
   H+ + Glycerol-3-phosphate + Octadecenoyl-ACP => ACP + 1-octadec-11-enoyl-sn-glycerol 3-phosphate  (cytosol)
   Genes: gnl_DSMZ_unitig_0_quiver_consensus_1308840_1306381

37. myristoyl-glycerol-3-phosphate O-acyltransferase (rxn10203_c0), EC 2.3.1.15
   Glycerol-3-phosphate + Myristoyl-CoA => CoA + 1-tetradecanoyl-sn-glycerol 3-phosphate  (cytosol)
   Genes: gnl_DSMZ_unitig_0_quiver_consensus_1308840_1306381

38. acyl-CoA:sn-glycerol-3-phosphate 1-O-acyltransferase (rxn10204_c0), EC 2.3.1.15
   Glycerol-3-phosphate + strcoa => CoA + 1-octadecanoyl-sn-glycerol 3-phosphate  (cytosol)
   Genes: gnl_DSMZ_unitig_0_quiver_consensus_1308840_1306381

39. isoheptadecanoyl-glycerol-3-phosphate O-acyltransferase (rxn10205_c0), EC 2.3.1.15
   Glycerol-3-phosphate + fa11coa => CoA + 1-isoheptadecanoyl-sn-glycerol 3-phosphate  (cytosol)
   Genes: gnl_DSMZ_unitig_0_quiver_consensus_1308840_1306381

40. isoheptadecanoyl-1-acylglycerol-3-phosphate O-acyltransferase (rxn10214_c0), EC 2.3.1.51
   fa11coa + 1-isoheptadecanoyl-sn-glycerol 3-phosphate => H+ + CoA + 1,2-diisoheptadecanoyl-sn-glycerol 3-phosphate  (cytosol)
   Genes: gnl_DSMZ_unitig_0_quiver_consensus_33030_32299

41. isoheptadecanoyl-phosphatidic acid phosphatase (rxn10238_c0), EC 3.1.3.4
   H2O + 1,2-diisoheptadecanoyl-sn-glycerol 3-phosphate => Phosphate + H+ + 1,2-Diisoheptadecanoyl-sn-glycerol  (cytosol)

42. anteisoheptadecanoyl-glycerol-3-phosphate O-acyltransferase (rxn10206_c0), EC 2.3.1.15
   Glycerol-3-phosphate + fa12coa => CoA + 1-anteisoheptadecanoyl-sn-glycerol 3-phosphate  (cytosol)
   Genes: gnl_DSMZ_unitig_0_quiver_consensus_1308840_1306381

43. anteisoheptadecanoyl-1-acylglycerol-3-phosphate O-acyltransferase (rxn10215_c0), EC 2.3.1.51
   fa12coa + 1-anteisoheptadecanoyl-sn-glycerol 3-phosphate => H+ + CoA + 1,2-dianteisoheptadecanoyl-sn-glycerol 3-phosphate  (cytosol)
   Genes: gnl_DSMZ_unitig_0_quiver_consensus_33030_32299

44. anteisoheptadecanoyl-phosphatidic acid phosphatase (rxn10239_c0), EC 3.1.3.4
   H2O + 1,2-dianteisoheptadecanoyl-sn-glycerol 3-phosphate => Phosphate + H+ + 1,2-Dianteisoheptadecanoyl-sn-glycerol  (cytosol)

45. isotetradecanoyl-glycerol-3-phosphate O-acyltransferase (rxn10207_c0), EC 2.3.1.15
   Glycerol-3-phosphate + fa1coa => CoA + 1-isotetradecanoyl-sn-glycerol 3-phosphate  (cytosol)
   Genes: gnl_DSMZ_unitig_0_quiver_consensus_1308840_1306381

46. isotetradecanoyl-1-acylglycerol-3-phosphate O-acyltransferase (rxn10216_c0), EC 2.3.1.51
   fa1coa + 1-isotetradecanoyl-sn-glycerol 3-phosphate => H+ + CoA + 1,2-diisotetradecanoyl-sn-glycerol 3-phosphate  (cytosol)
   Genes: gnl_DSMZ_unitig_0_quiver_consensus_33030_32299

47. isotetradecanoyl-phosphatidic acid phosphatase (rxn10240_c0), EC 3.1.3.4
   H2O + 1,2-diisotetradecanoyl-sn-glycerol 3-phosphate => Phosphate + H+ + 1,2-Diisotetradecanoyl-sn-glycerol  (cytosol)

48. isopentadecanoyl-glycerol-3-phosphate O-acyltransferase (rxn10208_c0), EC 2.3.1.15
   Glycerol-3-phosphate + fa3coa => CoA + 1-isopentadecanoyl-sn-glycerol 3-phosphate  (cytosol)
   Genes: gnl_DSMZ_unitig_0_quiver_consensus_1308840_1306381

49. isopentadecanoyl-1-acylglycerol-3-phosphate O-acyltransferase (rxn10217_c0), EC 2.3.1.51
   fa3coa + 1-isopentadecanoyl-sn-glycerol 3-phosphate => H+ + CoA + 1,2-diisopentadecanoyl-sn-glycerol 3-phosphate  (cytosol)
   Genes: gnl_DSMZ_unitig_0_quiver_consensus_33030_32299

50. isopentadecanoyl-phosphatidic acid phosphatase (rxn10241_c0), EC 3.1.3.4
   H2O + 1,2-diisopentadecanoyl-sn-glycerol 3-phosphate => Phosphate + H+ + 1,2-Diisopentadecanoyl-sn-glycerol  (cytosol)

51. anteisopentadecanoyl-glycerol-3-phosphate O-acyltransferase (rxn10209_c0), EC 2.3.1.15
   Glycerol-3-phosphate + fa4coa => CoA + 1-anteisopentadecanoyl-sn-glycerol 3-phosphate  (cytosol)
   Genes: gnl_DSMZ_unitig_0_quiver_consensus_1308840_1306381

52. anteisopentadecanoyl-1-acylglycerol-3-phosphate O-acyltransferase (rxn10218_c0), EC 2.3.1.51
   fa4coa + 1-anteisopentadecanoyl-sn-glycerol 3-phosphate => H+ + CoA + 1,2-dianteisopentadecanoyl-sn-glycerol 3-phosphate  (cytosol)
   Genes: gnl_DSMZ_unitig_0_quiver_consensus_33030_32299

53. anteisopentadecanoyl-phosphatidic acid phosphatase (rxn10242_c0), EC 3.1.3.4
   H2O + 1,2-dianteisopentadecanoyl-sn-glycerol 3-phosphate => Phosphate + H+ + 1,2-Dianteisopentadecanoyl-sn-glycerol  (cytosol)

54. isohexadecanoyl-glycerol-3-phosphate O-acyltransferase (rxn10210_c0), EC 2.3.1.15
   Glycerol-3-phosphate + fa6coa => CoA + 1-isohexadecanoyl-sn-glycerol 3-phosphate  (cytosol)
   Genes: gnl_DSMZ_unitig_0_quiver_consensus_1308840_1306381

55. isohexadecanoyl-1-acylglycerol-3-phosphate O-acyltransferase (rxn10219_c0), EC 2.3.1.51
   fa6coa + 1-isohexadecanoyl-sn-glycerol 3-phosphate => H+ + CoA + 1,2-diisohexadecanoyl-sn-glycerol 3-phosphate  (cytosol)
   Genes: gnl_DSMZ_unitig_0_quiver_consensus_33030_32299

56. isohexadecanoyl-phosphatidic acid phosphatase (rxn10243_c0), EC 3.1.3.4
   H2O + 1,2-diisohexadecanoyl-sn-glycerol 3-phosphate => Phosphate + H+ + 1,2-Diisohexadecanoyl-sn-glycerol  (cytosol)

57. palmitoyl-1-acylglycerol-3-phosphate O-acyltransferase (rxn10211_c0), EC 2.3.1.51
   Palmitoyl-CoA + 1-hexadecanoyl-sn-glycerol 3-phosphate => CoA + 1,2-dihexadecanoyl-sn-glycerol 3-phosphate  (cytosol)
   Genes: gnl_DSMZ_unitig_0_quiver_consensus_33030_32299